One subsystem of AGORA2 Enterobacter lignolyticus G5, a genome-scale metabolic model of Enterobacter lignolyticus G5, version 2.01: 41 reactions and 42 genes.

1. trans-4-Hydroxy-L-proline 2-epimerase, EC 5.1.1.8
   trans-4-hydroxy-L-proline <-> cis-4-Hydroxy-D-proline  (cytosol)
   Genes: AO703_RS02955

2. cis-4-Hydroxy-D-proline:oxygen oxidoreductase (deaminating), EC 1.4.3.3
   cis-4-Hydroxy-D-proline + O2 -> 1-Pyrroline-4-hydroxy-2-carboxylate + Hydrogen peroxide + H+  (cytosol)
   Genes: AO703_RS02950

3. 1-Pyrroline-4-hydroxy-2-carboxylate aminohydrolase (decyclizing), EC 3.5.4.22
   1-Pyrroline-4-hydroxy-2-carboxylate + H2O + H+ <-> 2,5-Dioxopentanoate + Ammonium  (cytosol)
   Genes: AO703_RS02965

4. 5-deoxyadenosine nuclosidase
   5-Deoxyadenosine + H2O -> 5-deoxyribose + Adenine  (cytosol)

5. acetylglutamate kinase, EC 2.7.2.8
   N-acetyl-L-glutamate(2-) + ATP -> N-acetyl-L-gamma-glutamyl phosphate(3-) + ADP  (cytosol)
   Genes: AO703_RS00420

6. Trans-aconitate methyltransferase, EC 2.1.1.144
   trans-Aconitate + S-Adenosyl-L-methionine -> E-3-carboxy-2-pentenedioate 6-methyl ester + S-Adenosyl-L-homocysteine  (cytosol)
   Genes: AO703_RS10830

7. acetylornithine transaminase, EC 2.6.1.11
   N(2)-acetyl-L-ornithine + 2-Oxoglutarate <-> 2-acetamido-5-oxopentanoate + L-glutamate  (cytosol)
   Genes: AO703_RS19640

8. glutamate 5-kinase, EC 2.7.2.11
   ATP + L-glutamate -> ADP + L-Glutamate 5-phosphate  (cytosol)
   Genes: AO703_RS04570

9. Glutamate-5-semialdehyde dehydrogenase, reversible, EC 1.2.1.41
   L-Glutamate 5-phosphate + H+ + NADPH <-> L-Glutamate 5-semialdehyde + NADP+ + phosphate  (cytosol)
   Genes: AO703_RS04575

10. Adenosylmethionine Decarboxylase, EC 4.1.1.50
   S-Adenosyl-L-methionine + H+ -> S-Adenosylmethioninamine + CO2  (cytosol)
   Genes: AO703_RS03875

11. allophanate hydrolase, EC 3.5.1.54
   Allophanate + H2O + 3 H+ -> 2 CO2 + 2 Ammonium  (cytosol)
   Genes: AO703_RS06750 and AO703_RS06755

12. amidase, EC 3.5.1.4
   4-Guanidinobutanamide + H2O -> 4-Guanidinobutanoate + Ammonium  (cytosol)
   Genes: AO703_RS04405 or AO703_RS06425

13. amidase, EC 3.5.1.4
   H2O + 2-Phenylacetamide -> Ammonium + phenylacetate  (cytosol)
   Genes: AO703_RS06425 or AO703_RS04405

14. amidase, EC 3.5.1.4
   Acetamide + H2O -> Acetate + Ammonium  (cytosol)
   Genes: AO703_RS06425 or AO703_RS04405

15. amidase, EC 3.5.1.4
   Acrylamide + H2O -> acrylate + Ammonium  (cytosol)
   Genes: AO703_RS04405 or AO703_RS06425

16. Arginine deiminase, EC 3.5.3.6
   L-arginine + H2O -> L-citrulline + Ammonium  (cytosol)
   Genes: AO703_RS02440

17. arginine decarboxylase, EC 4.1.1.19
   L-arginine + H+ -> agmatinium(2+) + CO2  (cytosol)
   Genes: AO703_RS01710 or AO703_RS17510

18. agmatinase, EC 3.5.3.11
   agmatinium(2+) + H2O -> Putrescine + Urea  (cytosol)
   Genes: AO703_RS17505

19. Putrescine Transaminase, EC 2.6.1.29
   2-Oxoglutarate + Putrescine -> 4-Aminobutanal + L-glutamate  (cytosol)
   Genes: AO703_RS18310

20. Arginine succinyltransferase, EC 2.3.1.109
   L-arginine + Succinyl-CoA -> CoA + H+ + N2-Succinyl-L-arginine  (cytosol)
   Genes: AO703_RS09500

21. Succinylarginine dihydrolase, EC 2.6.1.69
   2 H2O + 2 H+ + N2-Succinyl-L-arginine -> CO2 + 2 Ammonium + N2-Succinyl-L-ornithine  (cytosol)
   Genes: AO703_RS09510

22. Succinylornithine transaminase, EC 2.6.1.81
   2-Oxoglutarate + N2-Succinyl-L-ornithine -> L-glutamate + N2-Succinyl-L-glutamate 5-semialdehyde  (cytosol)
   Genes: AO703_RS09495

23. Succinylglutamic semialdehyde dehydrogenase, EC 1.2.1.71
   H2O + NAD+ + N2-Succinyl-L-glutamate 5-semialdehyde -> 2 H+ + NADH + N2-Succinyl-L-glutamate  (cytosol)
   Genes: AO703_RS09505

24. Succinylglutamate desuccinylase, EC 3.5.1.96
   H2O + N2-Succinyl-L-glutamate -> L-glutamate + Succinate  (cytosol)
   Genes: AO703_RS09515

25. Carbamate kinase, EC 2.7.2.2
   ATP + CO2 + Ammonium <-> ADP + Carbamoyl phosphate + 2 H+  (cytosol)
   Genes: AO703_RS21155 or AO703_RS02435

26. L-Erythro-4-Hydroxyglutamate:2-Oxoglutarate Aminotransferase, EC 2.6.1.1
   2-Oxoglutarate + erythro-4-hydroxy-L-glutamate(1-) -> 4-hydroxy-2-oxoglutarate(2-) + L-glutamate  (cytosol)
   Genes: AO703_RS07920 or AO703_RS05350 or AO703_RS11085 or AO703_RS16420 or AO703_RS05305

27. 2-dehydro-3-deoxy-phosphogluconate aldolase, EC 4.1.2.14
   4-hydroxy-2-oxoglutarate(2-) <-> glyoxylate + Pyruvate  (cytosol)
   Genes: (AO703_RS02825 or AO703_RS12515 or AO703_RS02335) and AO703_RS12515

28. gamma-glutamyl-gamma aminobutyric acid dehydrogenase, EC 1.2.1.-
   gamma-glutamyl-gamma-butyraldehyde + H2O + NADP+ <-> gamma-glutamyl-gamma aminobutyric acid + 2 H+ + NADPH  (cytosol)
   Genes: AO703_RS13495

29. Gamma-glutamyl-gamma aminobutyric acid dehydrogenase, NAD, EC 1.2.1.-
   gamma-glutamyl-gamma-butyraldehyde + H2O + NAD+ <-> gamma-glutamyl-gamma aminobutyric acid + 2 H+ + NADH  (cytosol)
   Genes: AO703_RS13495

30. methylthioadenosine nucleosidase, EC 3.2.2.16
   5-Methylthioadenosine + H2O -> 5-Methylthio-D-ribose + Adenine  (cytosol)
   Genes: AO703_RS04065 and AO703_RS04065

31. 5-methylthioribose kinase, EC 2.7.1.100
   5-Methylthio-D-ribose + ATP -> 5-Methylthio-5-deoxy-D-ribose 1-phosphate + ADP + H+  (cytosol)
   Genes: AO703_RS06280

32. 5-Methylthioribose-1-Phosphate Isomerase, EC 5.3.1.23
   5-Methylthio-5-deoxy-D-ribose 1-phosphate <-> 5-Methylthio-5-deoxy-D-ribulose 1-phosphate  (cytosol)
   Genes: AO703_RS06285

33. 5-Methylthio-5-Deoxy-D-Ribulose 1-Phosphate Dehydratase, EC 4.2.1.109
   5-Methylthio-5-deoxy-D-ribulose 1-phosphate -> 2,3-diketo-5-methylthio-1-phosphopentane + H2O  (cytosol)
   Genes: AO703_RS06340

34. L-ProlineNADP+ 5-oxidoreductase, EC 1.5.1.2
   NADP+ + L-proline <-> 1-Pyrroline-5-carboxylate + 2 H+ + NADPH  (cytosol)
   Genes: AO703_RS04860

35. L-ProlineNAD+ 5-Oxidoreductase, EC 1.5.1.2, 1.5.99.8
   NAD+ + L-proline -> 1-Pyrroline-5-carboxylate + 2 H+ + NADH  (cytosol)
   Genes: AO703_RS04860

36. Proline Dehydrogenase, EC 1.5.-.-, 1.5.99.8
   FAD + L-proline -> 1-Pyrroline-5-carboxylate + FADH2 + H+  (cytosol)
   Genes: AO703_RS08395

37. Proline dehydrogenase (trans-4-Hydroxy-L-proline), EC 1.5.99.8
   trans-4-hydroxy-L-proline + FAD <-> L-1-Pyrroline-3-hydroxy-5-carboxylate + FADH2 + H+  (cytosol)
   Genes: AO703_RS08395

38. Glutathionylspermidine amidase, EC 3.5.1.78
   Glutathionylspermidine + H2O -> Reduced glutathione + Spermidine  (cytosol)
   Genes: AO703_RS17845

39. Glutathionylspermidine synthetase, EC 6.3.1.8
   ATP + Reduced glutathione + Spermidine -> ADP + Glutathionylspermidine + H+ + phosphate  (cytosol)
   Genes: AO703_RS17845

40. Spermidine acetyltransferase, EC 2.3.1.57
   Acetyl-CoA + Spermidine -> N(1)-acetylspermidinium(2+) + CoA + H+  (cytosol)
   Genes: AO703_RS10620

41. Spermidine acetyltransferase (N8), EC 2.3.1.57, 2.6.1.29
   Acetyl-CoA + Spermidine -> CoA + H+ + N(8)-acetylspermidinium(2+)  (cytosol)
   Genes: AO703_RS10620

Subsystem: Arginine and proline metabolism